Exchange and demand reactions in Lactobacillus iners
Subsystem of Lactobacillus iners LactinV 03V1-b (Tjmoutinho/Lactobacillus), a genome-scale metabolic model of Lactobacillus iners. It holds 92 reactions.

Boundary reactions, extracellular, both ways: L-methionine R-oxide; Glycine; H+; L-alanylglycine; ala-L-Thr-L; PPi; ala-L-glu-L; Salicin; GLUM; D-Fructose; Glycerol-3-phosphate; H2O; Cu2+; D-Mannitol; Cys-Gly; Maltose; Glycerol; Gly-Met; Phosphate; L-Methionine; Zn2+; ala-L-asp-L; Sucrose; Dulcose; Gly-Phe; D-Serine; L-Glutamate; GABA; L-Serine; D-Methionine; N-Acetyl-D-glucosamine; Butyro-betaine; Gly-Cys; Ursin; XAN; Gly-Gln; Allantoin; Riboflavin; Sorbitol; D-Alanine; Cytosine; Mg; D-Mannose; Thiamin; BET; Gly-Tyr; fe3; Na+; ARSENOBETAINE; L-Methionine S-oxide; Ala-Leu; gly-asp-L; D-Glucose; TRHL; HYXN; crotonobetaine; gly-pro-L; Gly-Leu; Mn2+; O2; gly-glu-L; Ala-Gln; Uracil; met-L-ala-L; gly-asn-L; K+; Ala-His; CO2; Sulfate; Co2+; Thymidine; 4-Hydroxybenzoate; L-Isoleucine; L-Arginine; L-Lysine; Guanosine; ocdca; Adenosine; Heme; Putrescine; L-Valine; Menaquinone 7; NADP; Ca2+; Dephospho-CoA; L-Tryptophan; CoA; Folate; meso-2,6-Diaminopimelate; Cl-; Spermidine.
Boundary reactions, cytosol, both ways: Biomass.